Carbon fixation in photosynthetic organisms in Helicobacter pylori (strain Shi470)
Subsystem of Path2Models BMID000000141607, a genome-scale metabolic model of Helicobacter pylori (strain Shi470). It holds 14 reactions and 21 genes.
The model assigns no subsystems; reactions are grouped by the KEGG pathway of their KEGG reaction, so a group may be only a fragment of its pathway. Arrows are two-way because the pipeline did not curate directions.

reaction | equation | compartment | EC | gene rule | PMID
D-fructose-1,6-bisphosphate D-glyceraldehyde-3-phosphate-lyase (glycerone-phosphate-forming) | D-fructofuranose 1,6-bisphosphate(4-) <-> D-glyceraldehyde 3-phosphate + glycerone phosphate | intracellular | 4.1.2.13 | HPSH_00885 or MetaCyc_GHHZ_179_MONOMER | -
D-glyceraldehyde-3-phosphate:NAD+ oxidoreductase (phosphorylating) | H(+) + NADH(2-) + 3-phosphonato-D-glyceroyl phosphate(4-) <-> D-glyceraldehyde 3-phosphate + NAD(+) + phosphate | intracellular | 1.2.1.12, 1.2.1.13, 1.2.1.59 | HPSH_04850 or HPSH_06965 | -
D-glyceraldehyde-3-phosphate aldose-ketose-isomerase | glycerone phosphate <-> D-glyceraldehyde 3-phosphate | intracellular | 5.3.1.1 | HPSH_00995 or MetaCyc_GHHZ_199_MONOMER | -
Sedoheptulose-7-phosphate:D-glyceraldehyde-3-phosphate glycolaldehyde transferase | sedoheptulose 7-phosphate(2-) + D-glyceraldehyde 3-phosphate <-> D-xylulose 5-phosphate(2-) + D-ribose 5-phosphate | intracellular | 2.2.1.1 | HPSH_01870 or MetaCyc_GHHZ_373_MONOMER | -
D-ribose-5-phosphate aldose-ketose-isomerase | D-ribulose 5-phosphate(2-) <-> D-ribose 5-phosphate | intracellular | 5.3.1.20, 5.3.1.6 | HPSH_04005 or MetaCyc_GHHZ_796_MONOMER | -
D-Ribulose-5-phosphate 3-epimerase | D-xylulose 5-phosphate(2-) <-> D-ribulose 5-phosphate(2-) | intracellular | 5.1.3.1 | HPSH_07975 or MetaCyc_GHHZ_1589_MONOMER | -
D-Fructose 6-phosphate:D-glyceraldehyde-3-phosphate glycolaldehyde transferase | D-xylulose 5-phosphate(2-) + D-erythrose 4-phosphate(2-) <-> D-glyceraldehyde 3-phosphate + beta-D-fructofuranose 6-phosphate(2-) | intracellular | 2.2.1.1 | HPSH_01870 or MetaCyc_GHHZ_373_MONOMER | -
D-glyceraldehyde-3-phosphate:NADP+ oxidoreductase (phosphorylating) | H(+) + 3-phosphonato-D-glyceroyl phosphate(4-) + NADPH <-> NADP(+) + D-glyceraldehyde 3-phosphate + phosphate | intracellular | 1.2.1.13, 1.2.1.59 | HPSH_04850 or HPSH_06965 or MetaCyc_GHHZ_966_MONOMER or MetaCyc_GHHZ_1390_MONOMER | -
D-Fructose-1,6-bisphosphate 1-phosphohydrolase | H2O + D-fructofuranose 1,6-bisphosphate(4-) <-> beta-D-fructofuranose 6-phosphate(2-) + phosphate | intracellular | 3.1.3.11 | HPSH_07980 or MetaCyc_GHHZ_1590_MONOMER | -
(S)-malate:NAD+ oxidoreductase | H(+) + NADH(2-) + oxaloacetate <-> NAD(+) + (S)-malate | intracellular | 1.1.1.299, 1.1.1.37, 1.1.1.38 | - | -
Sedoheptulose 1,7-bisphosphate D-glyceraldehyde-3-phosphate-lyase | D-erythrose 4-phosphate(2-) + glycerone phosphate <-> sedoheptulose 1,7-bisphosphate(4-) | intracellular | 4.1.2.-, 4.1.2.13 | HPSH_00885 | -
ATP:3-phospho-D-glycerate 1-phosphotransferase | 3-phosphonato-D-glyceroyl phosphate(4-) + ADP <-> 3-phospho-D-glycerate + ATP | intracellular | 2.7.2.3 | HPSH_06960 or MetaCyc_GHHZ_1389_MONOMER | -
L-Aspartate:2-oxoglutarate aminotransferase | oxaloacetate + L-glutamate <-> 2-oxoglutarate + L-aspartate(1-) | intracellular | 2.6.1.1 | HPSH_03500 or MetaCyc_GHHZ_696_MONOMER | -
L-Alanine:2-oxoglutarate aminotransferase | pyruvate + L-glutamate <-> 2-oxoglutarate + L-alanine zwitterion | intracellular | 2.6.1.2 | HPSH_07920 or HPSH_03500 | -